One subsystem of Oribacterium_sp._P6A1_[OrispP6A1_FD]-draft (thh32/MiMiC2), a genome-scale metabolic model of Oribacterium sp. P6A1: 28 reactions and 4 genes.

reaction | equation | compartment | EC | gene rule | PMID
Ethanol:NAD+ oxidoreductase | NAD + Ethanol <-> H+ + NADH + Acetaldehyde | cytosol | 1.1.1.1 | scaffold00002_304490_305689 | -
Glycerol:NAD+ oxidoreductase | NAD + Glycerol <-> H+ + NADH + D-Glyceraldehyde | cytosol | 1.1.1.1 | scaffold00002_304490_305689 | -
Retinol:NAD+ oxidoreductase | NAD + Retinol <-> H+ + NADH + Retinal | cytosol | 1.1.1.1 | scaffold00002_304490_305689 | -
Propane-1,3-diol:NAD+ 1-oxidoreductase | H+ + NADH + Propanal <-> NAD + Optal | cytosol | 1.1.1.202 | scaffold00002_304490_305689 or scaffold00005_174787_173747 or scaffold00017_24670_23612 | -
Tyramine:oxygen oxidoreductase(deaminating)(flavin-containing) | H2O + O2 + Tyramine -> NH3 + H2O2 + 4-Hydroxyphenylacetaldehyde | cytosol | 1.4.3.21 | scaffold00013_44990_46165 | -
4-Hydroxyphenylethanol:NAD+ oxidoreductase | NAD + Tyrosol <-> H+ + NADH + 4-Hydroxyphenylacetaldehyde | cytosol | 1.1.1.1 | scaffold00002_304490_305689 | -
Aminoacetone:oxygen oxidoreductase(deaminating)(flavin-containing) | H2O + O2 + Aminoacetone -> NH3 + H2O2 + 2-Oxopropanal | cytosol | 1.4.3.21 | scaffold00013_44990_46165 | -
Phenylethylalcohol:NAD+ oxidoreductase | NAD + 2-phenylethanol <-> H+ + NADH + alpha-Tolualdehyde | cytosol | 1.1.1.1 | scaffold00002_304490_305689 | -
Phenethylamine:oxygen oxidoreductase (deaminating) | H2O + O2 + Phenethylamine -> NH3 + H2O2 + alpha-Tolualdehyde | cytosol | 1.4.3.21 | scaffold00013_44990_46165 | -
primary-amine oxidase | H2O + O2 + 1,3-Propanediamine -> NH3 + H2O2 + 3-Aminopropanal | cytosol | 1.4.3.21 | scaffold00013_44990_46165 | -
primary-amine oxidase | O2 + N-Methylputrescine -> NH3 + H2O2 + 1-Methylpyrrolinium | cytosol | 1.4.3.21 | scaffold00013_44990_46165 | -
4-(2-Aminoethyl)-1,2-benzenediol:oxygen oxidoreductase(deaminating)(flavin-containing) | H2O + O2 + Dopamine -> NH3 + H2O2 + Protocatechuatealdehyde | cytosol | 1.4.3.21 | scaffold00013_44990_46165 | -
rxn03282 | NAD + 5beta-Cholestane-3alpha,7alpha,26-triol <-> H+ + NADH + 3alpha,7alpha-Dihydroxy-5beta-cholestan-26-al | cytosol | 1.1.1.1 | scaffold00002_304490_305689 | -
3,4-Dihydroxyphenylethyleneglycol:NAD+ oxidoreductase | NAD + 3,4-Dihydroxyphenylethyleneglycol <-> H+ + NADH + 3,4-Dihydroxymandelaldehyde | cytosol | 1.1.1.1 | scaffold00002_304490_305689 | -
rxn03639 | H2O + O2 + N-Methylputrescine -> NH3 + H2O2 + 4-Methylaminobutanal | cytosol | 1.4.3.21 | scaffold00013_44990_46165 | -
3-Methylbutanol:NAD(P) oxidoreductase | NAD + Isoamyl alcohol <-> H+ + NADH + 3-Methylbutanal | cytosol | 1.1.1.1 | scaffold00002_304490_305689 | -
methylamine:oxygen oxidoreductase (deaminating) (copper-containing) | H2O + O2 + Methanamine -> NH3 + H2O2 + Formaldehyde | cytosol | 1.4.3.21 | scaffold00013_44990_46165 | -
primary-amine oxidase | H2O + O2 + Cadaverine -> NH3 + H2O2 + 5-Aminopentanal | cytosol | 1.4.3.21 | scaffold00013_44990_46165 | -
1-hydroxymethylnaphthalene:NAD+ oxidoreductase | NAD + 1-Naphthalenemethanol <-> H+ + NADH + 1-Naphthaldehyde | cytosol | 1.1.1.1 | scaffold00002_304490_305689 | -
(2-naphthyl)methanol:NAD+ oxidoreductase | NAD + (2-Naphthyl)methanol <-> H+ + NADH + 2-Naphthaldehyde | cytosol | 1.1.1.1 | scaffold00002_304490_305689 | -
Trichloroethanol:NAD+ oxidoreductase | H+ + NADH + Chloral hydrate -> H2O + NAD + Trichloroethanol | cytosol | 1.1.1.1 | scaffold00002_304490_305689 | -
choline dehydrogenase | NAD + Choline -> H+ + NADH + Betaine aldehyde | cytosol | 1.1.1.1 | scaffold00002_304490_305689 | -
rxn12191 | NADP + Choline <-> H+ + NADPH + Betaine aldehyde | cytosol | 1.1.1.1 | scaffold00002_304490_305689 | -
alcophosphamide:NAD+ oxidoreductase | H+ + NADH + Aldophosphamide <-> NAD + Alcophosphamide | cytosol | 1.1.1.1 | scaffold00002_304490_305689 | -
2-phenyl-1,3-propanediol monocarbamate:NAD+ oxidoreductase | NAD + 2-Phenyl-1,3-propanediol monocarbamate <-> H+ + NADH + 3-Carbamoyl-2-phenylpropionaldehyde | cytosol | 1.1.1.1 | scaffold00002_304490_305689 | -
4-hydroxy-5-phenyltetrahydro-1,3-oxazin-2-one:NAD+ oxidoreductase | NAD + 4-Hydroxy-5-phenyltetrahydro-1,3-oxazin-2-one <-> H+ + NADH + 5-Phenyl-1,3-oxazinane-2,4-dione | cytosol | 1.1.1.1 | scaffold00002_304490_305689 | -
trans-3-Chloro-2-propene-1-ol:NAD+ oxidoreductase | NAD + trans-3-Chloro-2-propene-1-ol <-> H+ + NADH + 3-Chloroallyl aldehyde | cytosol | 1.1.1.1 | scaffold00002_304490_305689 | -
cis-3-Chloro-2-propene-1-ol:NAD+ oxidoreductase | NAD + cis-3-Chloro-2-propene-1-ol <-> H+ + NADH + cis-3-Chloroallyl aldehyde | cytosol | 1.1.1.1 | scaffold00002_304490_305689 | -

Subsystem: phenylethanol biosynthesis